Organism: Saccharomyces cerevisiae S288C
Source: YMDB

Proteins
Probable 1-acyl-sn-glycerol-3-phosphate acyltransferase (SLC1, YDL052C, P33333); Glycerol-3-phosphate O-acyltransferase 1 (GPT1, YBL011W, P32784); Glycerol-3-phosphate O-acyltransferase 2 (GPT2, YKR067W, P36148); Lysophospholipid acyltransferase (ALE1, YOR175C, Q08548); CDP-diacylglycerol--glycerol-3-phosphate 3-phosphatidyltransferase (PGS1, YCL004W, P25578); Phosphatidate cytidylyltransferase (CDS1, YBR029C, P38221); Cardiolipin synthase (CRD1, YDL142C, Q07560); Lipase 5 (TGL5, YOR081C, Q12043); Lipase 4 (TGL4, YKR089C, P36165); Phosphatidylglycerophosphatase GEP4, mitochondrial (GEP4, YHR100C, P38812); Taz1p (N1NWI7); Cld1p (N1P9W4); Mitochondrial distribution and morphology protein 35 (MDM35, YKL053C-A, O60200); Mitochondrial distribution and morphology protein 10 (MDM10, YAL010C, P18409); Maintenance of mitochondrial morphology protein 1 (MMM1, YLL006W, P41800); Mitochondrial distribution and morphology protein 34 (MDM34, YGL219C, P53083); Phosphatidate cytidylyltransferase, mitochondrial (TAM41, YGR046W, P53230); Protein UPS1, mitochondrial (UPS1, YLR193C, Q05776); Lysophosphatidic acid:oleoyl-CoA acyltransferase 1 (LOA1, YPR139C, Q06508); Mitochondrial distribution and morphology protein 12 (MDM12, YOL009C, Q92328)

Metabolites
Coenzyme A; Glycerol 3-phosphate; Pyrophosphate; LPA(16:0/0:0); Cytidine triphosphate; Palmityl-CoA; Dihydroxyacetone phosphate; Cytidine monophosphate; NADPH; NADP; hexadec-2-enoyl-CoA; palmitoyl-CoA; hydron; water; phosphate; PA(16:0/16:1(9Z)); CL(10:0/14:0/18:1(11Z)/28:1(11Z)); 1-MLCL(0:0/16:0/16:0/16:0); 2-MLCL(16:0/16:0/16:0/0:0); CDP-DG(10:0/14:0); CDP-DG(18:1(11Z)/28:1(11Z)); PA(10:0/14:0); PGP(16:0/16:0); PG(16:0/16:0); Glycerone phosphate

Reactions of these enzymes among the pathway's metabolites
1. PA(10:0/14:0) + Hydrogen Ion + Cytidine triphosphate => Pyrophosphate + CDP-DG(10:0/14:0); enzyme: Phosphatidate cytidylyltransferase (CDS1), Phosphatidate cytidylyltransferase, mitochondrial (TAM41)
2. CDP-DG(10:0/14:0) + Glycerol 3-phosphate => PGP(16:0/16:0) + Hydrogen Ion + Cytidine monophosphate; enzyme: CDP-diacylglycerol--glycerol-3-phosphate 3-phosphatidyltransferase (PGS1)
3. PGP(16:0/16:0) + water => phosphate + PG(16:0/16:0); enzyme: Phosphatidylglycerophosphatase GEP4, mitochondrial (GEP4)
4. PG(16:0/16:0) + CDP-DG(18:1(11Z)/28:1(11Z)) => Cytidine monophosphate + Hydrogen Ion + CL(10:0/14:0/18:1(11Z)/28:1(11Z)); enzyme: Cardiolipin synthase (CRD1)
5. CL(10:0/14:0/18:1(11Z)/28:1(11Z)) => 1-MLCL(0:0/16:0/16:0/16:0); enzyme: Cld1p (N1P9W4)
6. 2-MLCL(16:0/16:0/16:0/0:0) => CL(10:0/14:0/18:1(11Z)/28:1(11Z)); enzyme: Taz1p (N1NWI7)

Pathway: Cardiolipin Biosynthesis CL(10:0/14:0/18:1(11Z)/28:1(11Z)) (PW004165)